Exchange and demand reactions in an organism or community that the file does not name
Subsystem of L_sakei_subsp_sakei (behzadk/ParaGEM), a genome-scale metabolic model of an organism or community that the file does not name. It holds 130 reactions.

Boundary reactions, extracellular space, both ways: (S)-Propane-1,2-diol; D-Glucose; H2O; Meso-2,6-Diaminoheptanedioate; H+; L-Leucine; 3-Oxoadipate; L-alanine-D-glutamate-meso-2,6-diaminoheptanedioate; L-Alanine; Chloride; L-alanine-D-glutamate-meso-2,6-diaminoheptanedioate-D-alanine; Dextrin; L-Arabinose; L Arabinitol; Acetaldehyde; Acetate; Choline; N-Acetylneuraminate; Phosphate; Riboflavin; Ammonium; Adenine; L-Malate; D-Alanyl-D-alanine; D-Alanine; Glycine; L-Serine; L-Threonine; L-Arginine; Allantoin; Cys-Gly; N-Acetyl-D-glucosamine(anhydrous)N-Acetylmuramic acid; D Arabinose; Fe3+; L-Lysine; Ornithine; L-Aspartate; L-Phenylalanine; Potassium; L-Proline; Cellobiose; Methanol; Alpha Methyl D glucoside; Beta Methylglucoside; Butanesulfonate; Benzoate; Calcium; Cellulose (n=6 repeating units); Choline sulfate; Chorismate; Citrate; Magnesium; Mn2+; Co2+; Zinc; Succinate; CO2; L-Carnitine; Cytosine; Cu2+; O2; L-Glutamate; Cytidine; Diacetyl; Deoxyadenosine; Deoxycytidine; 2-Dehydro-3-deoxy-D-gluconate; Dihydroxyacetone; Dimethyl sulfide; Dimethyl sulfoxide; Deoxyribose; D-Serine; Deoxyuridine; Ethanolamine; Fe2+; Folate; D-Fructose; D-Gluconate; D Gluconate; D-Glyceraldehyde; Glycine betaine; Glycerol; Guanine; Hydrogen sulfide; L-Histidine; 4-Hydroxyphenylacetate; Hypoxanthine; L-Isoleucine; Myo-Inositol; Lactose; L-Lactate; Maltoheptaose; D-Mannose 1-phosphate; Two linked disacharide pentapeptide murein units (uncrosslinked, middle of chain); Two disacharide linked murein units, pentapeptide crosslinked tetrapeptide (A2pm->D-ala) (middle of chain); Two disacharide linked murein units, pentapeptide corsslinked tripeptide (A2pm->A2pm) (middle of chain); Three linked disacharide pentapeptide murein units (uncrosslinked, middle of chain); Three disacharide linked murein units (pentapeptide crosslinked tetrapeptide (A2pm->D-ala) tetrapeptide corsslinked tetrapeptide (A2pm->D-ala)) (middle of chain); Melibiose; L-Methionine; L Methionine S oxide; L methionine R oxide; Undecaprenyl-diphospho-N-acetylmuramoyl-(N-acetylglucosamine)-L-ala-D-glu-meso-2,6-diaminopimeloyl-D-ala-D-ala; Undecaprenyl diphosphate; Nicotinate; Uridine; (R)-Pantothenate; Putrescine; Pyruvate; Urate; L-Tryptophan; L-Valine; Raffinose; Spermidine; Urea; D-Ribose; L-Rhamnose; Sulfur; Sucrose; L-tartrate; Thiamin; Thymidine; Thymine; Trimethylamine; Trimethylamine N-oxide; Trehalose; Undecaprenyl phosphate; Uracil; Xanthine.

Boundary reactions, extracellular space, leaves the system: Sulfate.